allOutput (diCenzo-GC/S_meliloti_pSymA_swapping): Fatty acid elongation
Organism: an organism or community that the file does not name
18 reactions and 13 genes.
The model file names no subsystems; reactions are grouped by the subsystem or pathway that their identifiers have in BiGG, VMH, KEGG or MetaCyc, so a group may be only a fragment of its pathway.

1. Acetyl-CoA:acetyl-CoA C-acetyltransferase, EC 2.3.1.16, 2.3.1.9
   Acetyl-CoA + Butyryl-CoA ⇌ CoA + 3-Oxohexanoyl-CoA  (cytosol)
   Genes: ((smc00262 or smc02228 or smc00966) or (Annotation_Ak83.CDS.9719 or smc02228 or smc00966 or Annotation_Ak83.CDS.8562 or smc03879)) or (((smc00262 or smc02228 or smc00966) or (smc02228 or smc00966 or smc03879)))

2. (S)-Hydroxyhexanoyl-CoA:NAD+ oxidoreductase, EC 1.1.1.211, 1.1.1.35
   NAD + (S)-Hydroxyhexanoyl-CoA ⇌ NADH + H+ + 3-Oxohexanoyl-CoA  (cytosol)
   Genes: ((smc01638 or smc02227) and smc02227) or (((smc01638 or smc02227) and smc02227))

3. Octanoyl-CoA:acetyl-CoA C-acyltransferase, EC 2.3.1.16
   Acetyl-CoA + Octanoyl-CoA ⇌ CoA + 3-Oxodecanoyl-CoA  (cytosol)
   Genes: (smc00262 or smc02228 or smc00966) or ((smc00262 or smc02228 or smc00966))

4. (S)-Hydroxydecanoyl-CoA:NAD+ oxidoreductase, EC 1.1.1.211, 1.1.1.35
   NAD + (S)-Hydroxydecanoyl-CoA ⇌ NADH + H+ + 3-Oxodecanoyl-CoA  (cytosol)
   Genes: ((smc01638 or smc02227) and smc02227) or (((smc01638 or smc02227) and smc02227))

5. myristoyl-CoA:acetylCoA C-myristoyltransferase, EC 2.3.1.155, 2.3.1.16
   Acetyl-CoA + Myristoyl-CoA ⇌ CoA + 3-Oxopalmitoyl-CoA  (cytosol)
   Genes: (smc00262 or smc02228 or smc00966) or ((smc00262 or smc02228 or smc00966))

6. (S)-3-Hydroxyhexadecanoyl-CoA:NAD+ oxidoreductase, EC 1.1.1.211, 1.1.1.35
   NAD + (S)-3-Hydroxyhexadecanoyl-CoA ⇌ NADH + H+ + 3-Oxopalmitoyl-CoA  (cytosol)
   Genes: ((smc01638 or smc02227) and smc02227) or (((smc01638 or smc02227) and smc02227))

7. (S)-3-Hydroxydodecanoyl-CoA hydro-lyase, EC 4.2.1.17, 4.2.1.74
   (S)-3-Hydroxydodecanoyl-CoA ⇌ H2O + (2E)-Dodecenoyl-CoA  (cytosol)
   Genes: (Annotation_Ak83.CDS.9671 or smc01806 or smc01669 or smc00976) or ((smc01806 or smc01669 or smc00976) or (Annotation_Ak83.CDS.9023))

8. (S)-3-Hydroxyhexadecanoyl-CoA hydro-lyase, EC 4.2.1.17, 4.2.1.74
   (S)-3-Hydroxyhexadecanoyl-CoA ⇌ H2O + (2E)-Hexadecenoyl-CoA  (cytosol)
   Genes: (Annotation_Ak83.CDS.9671 or smc01806 or smc01669 or smc00976) or ((smc01806 or smc01669 or smc00976) or (Annotation_Ak83.CDS.9023))

9. (S)-3-Hydroxytetradecanoyl-CoA hydro-lyase, EC 4.2.1.17, 4.2.1.74
   (S)-3-Hydroxytetradecanoyl-CoA ⇌ H2O + (2E)-Tetradecenoyl-CoA  (cytosol)
   Genes: (Annotation_Ak83.CDS.9671 or smc01806 or smc01669 or smc00976) or ((smc01806 or smc01669 or smc00976) or (Annotation_Ak83.CDS.9023))

10. (S)-3-Hydroxydodecanoyl-CoA:NAD+ oxidoreductase, EC 1.1.1.211, 1.1.1.35
   NAD + (S)-3-Hydroxydodecanoyl-CoA ⇌ NADH + H+ + 3-Oxododecanoyl-CoA  (cytosol)
   Genes: ((smc01638 or smc02227) and smc02227) or (((smc01638 or smc02227) and smc02227))

11. Decanoyl-CoA:acetyl-CoA C-acyltransferase, EC 2.3.1.16
   Acetyl-CoA + Decanoyl-CoA ⇌ CoA + 3-Oxododecanoyl-CoA  (cytosol)
   Genes: (smc00262 or smc02228 or smc00966) or ((smc00262 or smc02228 or smc00966))

12. (S)-Hydroxydecanoyl-CoA hydro-lyase, EC 4.2.1.17, 4.2.1.74
   (S)-Hydroxydecanoyl-CoA ⇌ H2O + (2E)-Decenoyl-CoA  (cytosol)
   Genes: (Annotation_Ak83.CDS.9671 or smc01806 or smc01669 or smc00976) or ((smc01806 or smc01669 or smc00976) or (Annotation_Ak83.CDS.9023))

13. (S)-Hydroxyoctanoyl-CoA:NAD+ oxidoreductase, EC 1.1.1.211, 1.1.1.35
   NAD + (S)-Hydroxyoctanoyl-CoA ⇌ NADH + H+ + 3-Oxooctanoyl-CoA  (cytosol)
   Genes: ((smc01638 or smc02227) and smc02227) or (((smc01638 or smc02227) and smc02227))

14. Hexanoyl-CoA:acetyl-CoA C-acyltransferase, EC 2.3.1.16
   Acetyl-CoA + Hexanoyl-CoA ⇌ CoA + 3-Oxooctanoyl-CoA  (cytosol)
   Genes: (smc00262 or smc02228 or smc00966) or ((smc00262 or smc02228 or smc00966))

15. (S)-Hydroxyoctanoyl-CoA hydro-lyase, EC 4.2.1.17, 4.2.1.74
   (S)-Hydroxyoctanoyl-CoA ⇌ H2O + (2E)-Octenoyl-CoA  (cytosol)
   Genes: (Annotation_Ak83.CDS.9671 or smc01806 or smc01669 or smc00976) or ((smc01806 or smc01669 or smc00976) or (Annotation_Ak83.CDS.9023))

16. (S)-Hydroxyhexanoyl-CoA hydro-lyase, EC 4.2.1.-, 4.2.1.17, 4.2.1.74
   (S)-Hydroxyhexanoyl-CoA ⇌ H2O + (2E)-Hexenoyl-CoA  (cytosol)
   Genes: (Annotation_Ak83.CDS.9671 or smc01806 or smc01669 or smc00976) or ((smc01806 or smc01669 or smc00976) or (Annotation_Ak83.CDS.9023))

17. Lauroyl-CoA:acetyl-CoA C-acyltransferase, EC 2.3.1.16
   Acetyl-CoA + Lauroyl-CoA ⇌ CoA + 3-Oxotetradecanoyl-CoA  (cytosol)
   Genes: (smc00262 or smc02228 or smc00966) or ((smc00262 or smc02228 or smc00966))

18. (S)-3-Hydroxytetradecanoyl-CoA:NAD+ oxidoreductase, EC 1.1.1.211, 1.1.1.35
   NAD + (S)-3-Hydroxytetradecanoyl-CoA ⇌ NADH + H+ + 3-Oxotetradecanoyl-CoA  (cytosol)
   Genes: ((smc01638 or smc02227) and smc02227) or (((smc01638 or smc02227) and smc02227))